Organism: Bos taurus
Category: Metabolic
Propagated by homology from PW043886

Summary
A triglyceride (TG, triacylglycerol, TAG, or triacylglyceride) is an ester derived from glycerol and three fatty acids. Triglycerides are the main constituents of body fat in humans and other animals, as well as vegetable fat. They are also present in the blood to enable the bidirectional transference of adipose fat and blood glucose from the liver, and are a major component of human skin oils. (Wikipedia) De novo biosynthesis of triglycerides is also known as the phosphatidic acid pathway, and it is mainly associated with the liver and adipose tissue. All membrane-localized enzymes are coloured dark green in the image. First, dihydroxyacetone phosphate (or glycerone phosphate) from glycolysis is used by the cytosolic enzyme glycerol-3-phosphate dehydrogenase [NAD(+)] to synthesize sn-glycerol 3-phosphate. Second, the mitochondrial outer membrane enzyme glycerol-3-phosphate acyltransferase esterifies an acyl-group to the sn-1 position of sn-glycerol 3-phosphate to form 1-acyl-sn-glycerol 3-phosphate (lysophosphatidic acid or LPA). The next three steps are localized to the endoplasmic reticulum membrane. The enzyme 1-acyl-sn-glycerol-3-phosphate acyltransferase converts LPA into phosphatidic acid (1,2-diacyl-sn-glycerol 3-phosphate) by esterifying an acyl-group to the sn-2 position of the glycerol backbone. Next, magnesium-dependent phosphatidate phosphatase catalyzes the conversion of phosphatidic acid into diacylglycerol. Last, the enzyme diacylglycerol O-acyltransferase synthesizes triacylglycerol from diacylglycerol and a fatty acyl-CoA.

Reactions among these elements
1. Dihydroxyacetone phosphate + NADH => Glycerol 3-phosphate + NAD; catalyst: Glycerol-3-phosphate dehydrogenase [NAD(+)], cytoplasmic (GPD1)
2. Isotetracosanoyl-CoA + Glycerol 3-phosphate => Coenzyme A + LysoPA(i-24:0/0:0); catalyst: Glycerol-3-phosphate acyltransferase (GNPAT)
3. LysoPA(i-24:0/0:0) + Isododecanoyl-CoA => Coenzyme A + PA(i-24:0/i-12:0); catalyst: 1-Acyl-sn-glycerol-3-phosphate acyltransferase (AGPAT1)
4. PA(i-24:0/i-12:0) + Water => DG(i-24:0/i-12:0/0:0) + Phosphate; catalyst: Phosphatidate phosphatase
5. DG(i-24:0/i-12:0/0:0) + Heneicosanoyl-CoA => TG(i-24:0/i-12:0/21:0) + Coenzyme A; catalyst: Diacylglycerol O-acyltransferase

Proteins
Glycerol-3-phosphate dehydrogenase [NAD(+)], cytoplasmic (GPD1, Q5EA88)

Metabolites
Coenzyme A; DG(i-24:0/i-12:0/0:0); Dihydroxyacetone phosphate; Glycerol 3-phosphate; Heneicosanoyl-CoA; Hydrogen Ion; Isododecanoyl-CoA; Isotetracosanoyl-CoA; LysoPA(i-24:0/0:0); NAD; NADH; PA(i-24:0/i-12:0); Phosphate; TG(i-24:0/i-12:0/21:0); Water

Pathway: De Novo Triacylglycerol Biosynthesis TG(i-24:0/i-12:0/21:0) (PW167796)